Pathway: Vancomycin resistance - Pseudomonas sp. Y39-6
KEGG pathway psyq01502
Organism: Pseudomonas sp. Y39-6 (Prokaryotes > Bacteria > other Gammaproteobacteria > Pseudomonas)
Derived from the reference map by orthology, which does not show that the pathway is active here.
Class: Human Diseases > Drug resistance: antimicrobial

[Genes]
* ddlA (HXW90_03380): (GenBank) D-alanine--D-alanine ligase [K01921; EC 6.3.2.4]
* HXW90_05345: D-alanine--D-alanine ligase [K01921; EC 6.3.2.4]
* alr (HXW90_30470): (GenBank) alanine racemase [K01775; EC 5.1.1.1]
* HXW90_05315: UDP-N-acetylmuramoyl-tripeptide--D-alanyl-D-alanine ligase [K01929; EC 6.3.2.10]
* HXW90_05320: phospho-N-acetylmuramoyl-pentapeptide-transferase [K01000; EC 2.7.8.13]
* murG (HXW90_05335): (GenBank) undecaprenyldiphospho-muramoylpentapeptide beta-N-acetylglucosaminyltransferase [K02563; EC 2.4.1.227]
